Benzoxazinoid biosynthesis in Pelodictyon luteolum (strain DSM 273)
Subsystem of Path2Models BMID000000141543, a genome-scale metabolic model of Pelodictyon luteolum (strain DSM 273). It holds 1 reaction and 4 genes.
The model assigns no subsystems; reactions are grouped by the KEGG pathway of their KEGG reaction, so a group may be only a fragment of its pathway. Arrows are two-way because the pipeline did not curate directions.

1. (1S,2R)-1-C-(indol-3-yl)glycerol 3-phosphate D-glyceraldehyde-3-phosphate-lyase, EC 4.1.2.8, 4.2.1.20
   indole + D-glyceraldehyde 3-phosphate <=> (1S,2R)-1-C-(indol-3-yl)glycerol 3-phosphate(2-)  (intracellular)
   Genes: Plut_0545 or MetaCyc_GHDM_546_MONOMER or MetaCyc_GHDM_556_MONOMER or MetaCyc_GHDM_1926_MONOMER

Genes: Plut_0545, MetaCyc_GHDM_546_MONOMER, MetaCyc_GHDM_556_MONOMER, MetaCyc_GHDM_1926_MONOMER